One subsystem of Bifidobacterium longum longum JDM301 (cgj-tang/MAMBO_MCMC_run), a genome-scale metabolic model of Bifidobacterium longum: 37 reactions and 18 genes.
The model file names no subsystems; reactions are grouped by the subsystem or pathway that their identifiers have in BiGG, VMH, KEGG or MetaCyc, so a group may be only a fragment of its pathway.

reaction | equation | compartment | EC | gene rule | PMID
3-oxoacyl-[acyl-carrier-protein] reductase (n-C10:0) | 3-Oxodecanoyl-[acyl-carrier protein] + H+ + NADPH ⇌ (R)-3-Hydroxydecanoyl-[acyl-carrier protein] + NADP+ | cytosol | 1.1.1.100 | 759350.9.peg.1119 | -
3-oxoacyl-[acyl-carrier-protein] reductase (n-C12:0) | 3-Oxododecanoyl-[acyl-carrier protein] + H+ + NADPH ⇌ (R)-3-Hydroxydodecanoyl-[acyl-carrier protein] + NADP+ | cytosol | 1.1.1.100 | 759350.9.peg.1119 | -
3-oxoacyl-[acyl-carrier-protein] reductase (n-C4:0) | Acetoacetyl-ACP + H+ + NADPH ⇌ (3R)-3-Hydroxyacyl-[acyl-carrier protein] + NADP+ | cytosol | 1.1.1.100 | 759350.9.peg.1119 | -
3-oxoacyl-[acyl-carrier-protein] reductase (n-C6:0) | 3-Oxohexanoyl-[acyl-carrier protein] + H+ + NADPH ⇌ (R)-3-Hydroxyhexanoyl-[acyl-carrier protein] + NADP+ | cytosol | 1.1.1.100 | 759350.9.peg.1119 | -
3-oxoacyl-[acyl-carrier-protein] reductase (n-C8:0) | 3-Oxooctanoyl-[acyl-carrier protein] + H+ + NADPH ⇌ (R)-3-Hydroxyoctanoyl-[acyl-carrier protein] + NADP+ | cytosol | 1.1.1.100 | 759350.9.peg.1119 | -
glucosamine-1-phosphate N-acetyltransferase | Acetyl-CoA + D-Glucosamine 1-phosphate → N-Acetyl-D-glucosamine 1-phosphate + CoA + H+ | cytosol | 2.3.1.157 | 759350.9.peg.784 | -
UDP-N-acetylglucosamine diphosphorylase | N-Acetyl-D-glucosamine 1-phosphate + H+ + UTP → Diphosphate + UDP-N-acetyl-alpha-D-glucosamine(2-) | cytosol | 2.7.7.23 | 759350.9.peg.784 | -
UDP-N-acetylglucosamine:undecaprenylphosphate N-acetylglucosamine -1-phosphate transferase | UDP-N-acetyl-alpha-D-glucosamine(2-) + Undecaprenyl phosphate → UMP + Undecaprenyl diphospho N-acetyl-glucosamine | cytosol | 2.7.8.33 | 759350.9.peg.1632 | -
UDP-N-acetylglucosamine-N-acetylmuramyl-(pentapeptide)pyrophosphoryl-undecaprenol N-acetylglucosamine transferase | UDP-N-acetyl-alpha-D-glucosamine(2-) + Undecaprenyl-diphospho-N-acetylmuramoyl-L-alanyl-D-glutamyl-meso-2,6-diaminopimeloyl-D-alanyl-D-alanine → H+ + Undecaprenyl-diphospho-N-acetylmuramoyl-(N-acetylglucosamine)-L-ala-D-glu-meso-2,6-diaminopimeloyl-D-ala-D-ala + UDP | cytosol | 2.4.1.227 | 759350.9.peg.1339 | -
glucose-1-phosphate thymidylyltransferase | dTTP + D-Glucose 1-phosphate + H+ → dTDP-glucose(2-) + Diphosphate | cytosol | 2.7.7.24 | - | -
dTDPglucose 4,6-dehydratase | dTDP-glucose(2-) → dTDP-4-dehydro-6-deoxy-alpha-D-glucose(2-) + H2O | cytosol | 4.2.1.46 | 759350.9.peg.1945 or 759350.9.peg.1924 | -
dTDP-4-dehydrorhamnose 3,5-epimerase | dTDP-4-dehydro-6-deoxy-alpha-D-glucose(2-) → dTDP-4-dehydro-6-deoxy-L-mannose(2-) | cytosol | 5.1.3.13 | - | -
glutamine-fructose-6-phosphate transaminase | D-Fructose 6-phosphate + L-glutamine → D-Glucosamine 6-phosphate + L-glutamate(1-) | cytosol | 2.6.1.16 | 759350.9.peg.534 | -
phosphoglucosamine mutase | D-Glucosamine 1-phosphate ⇌ D-Glucosamine 6-phosphate | cytosol | 5.4.2.10 | 759350.9.peg.520 | -
glutamate racemase | D-Glutamate ⇌ L-glutamate(1-) | cytosol | 5.1.1.3 | 759350.9.peg.1426 | -
myo-inositol 1-phosphatase | H2O + 1D-myo-inositol 1-phosphate(2-) → myo-inositol + phosphate | cytosol | 3.1.3.25 | 759350.9.peg.1543 | -
UDP-N-acetylenolpyruvoylglucosamine reductase | H+ + NADPH + UDP-N-acetyl-3-O-(1-carboxyvinyl)-D-glucosamine → NADP+ + UDP-N-acetylmuramate | cytosol | 1.1.1.158 | 759350.9.peg.1826 | -
UDP-N-acetylmuramoyl-L-alanine synthetase | L-alanine + ATP + UDP-N-acetylmuramate → ADP + H+ + phosphate + UDP-N-acetylmuramoyl-L-alanine | cytosol | 6.3.2.8 | 759350.9.peg.1338 | -
UDP-N-acetylmuramoyl-L-alanyl-D-glutamate synthetase | ATP + D-Glutamate + UDP-N-acetylmuramoyl-L-alanine → ADP + H+ + phosphate + UDP-N-acetylmuramoyl-L-alanyl-D-glutamate | cytosol | 6.3.2.9 | 759350.9.peg.1341 | -
UDP-N-acetylmuramoyl-L-alanyl-D-glutamyl-meso-2,6-diaminopimelate synthetase | meso-2,6-Diaminoheptanedioate + ATP + UDP-N-acetylmuramoyl-L-alanyl-D-glutamate → ADP + H+ + phosphate + UDP-N-acetylmuramoyl-L-alanyl-D-gamma-glutamyl-meso-2,6-diaminopimelate | cytosol | 6.3.2.13 | 759350.9.peg.1344 | -
UDP-N-acetylmuramoyl-L-alanyl-D-glutamyl-meso-2,6-diaminopimeloyl-D-alanyl-D-alanine synthetase | D-Alanyl-D-alanine + ATP + UDP-N-acetylmuramoyl-L-alanyl-D-gamma-glutamyl-meso-2,6-diaminopimelate → ADP + H+ + phosphate + UDP-N-acetylmuramoyl-L-alanyl-D-glutamyl-meso-2,6-diaminopimeloyl-D-alanyl-D-alanine | cytosol | 6.3.2.15 | 759350.9.peg.1343 | -
phospho-N-acetylmuramoyl-pentapeptide-transferase (meso-2,6-diaminopimelate) | Undecaprenyl phosphate + UDP-N-acetylmuramoyl-L-alanyl-D-glutamyl-meso-2,6-diaminopimeloyl-D-alanyl-D-alanine → Undecaprenyl-diphospho-N-acetylmuramoyl-L-alanyl-D-glutamyl-meso-2,6-diaminopimeloyl-D-alanyl-D-alanine + UMP | cytosol | 2.7.8.13 | 759350.9.peg.1342 | -
undecaprenyl-diphosphatase | H2O + Undecaprenyl diphosphate → H+ + phosphate + Undecaprenyl phosphate | cytosol | 3.6.1.27 | 759350.9.peg.1084 | -
UDPgalactopyranose mutase | UDP-D-galactose(2-) → UDP-D-galacto-1,4-furanose | cytosol | 5.4.99.9 | 759350.9.peg.1923 | -
3-hydroxyacyl-[acyl-carrier-protein] dehydratase (n-C14:0) | (R)-3-Hydroxytetradecanoyl-[acyl-carrier protein] → H2O + trans-Tetradec-2-enoyl-[acyl-carrier protein] | cytosol | 4.2.1.59 | - | -
enoyl-[acyl-carrier-protein] reductase (NADH) (n-C14:0) | H+ + NADH + trans-Tetradec-2-enoyl-[acyl-carrier protein] → Myristoyl-ACP (n-C14:0ACP) + NAD+ | cytosol | 1.3.1.9 | - | -
3-oxoacyl-[acyl-carrier-protein] synthase (n-C16:0) | H+ + Malonyl-[acyl-carrier protein] + Myristoyl-ACP (n-C14:0ACP) → 3-Oxohexadecanoyl-[acyl-carrier protein] + acyl carrier protein + CO2 | cytosol | 2.3.1.41 | - | -
3-oxoacyl-[acyl-carrier-protein] reductase (n-C16:0) | 3-Oxohexadecanoyl-[acyl-carrier protein] + H+ + NADPH ⇌ R-3-hydroxypalmitoyl-[acyl-carrier protein] + NADP+ | cytosol | 1.1.1.100 | 759350.9.peg.1119 | -
3-hydroxyacyl-[acyl-carrier-protein] dehydratase (n-C16:0) | R-3-hydroxypalmitoyl-[acyl-carrier protein] → H2O + trans-Hexadec-2-enoyl-[acyl-carrier protein] | cytosol | 4.2.1.59 | - | -
enoyl-[acyl-carrier-protein] reductase (NADH) (n-C16:0) | H+ + NADH + trans-Hexadec-2-enoyl-[acyl-carrier protein] → NAD+ + Palmitoyl-ACP (n-C16:0ACP) | cytosol | 1.3.1.9 | - | -
3-oxoacyl-[acyl-carrier-protein] synthase (n-C18:0) | H+ + Malonyl-[acyl-carrier protein] + Palmitoyl-ACP (n-C16:0ACP) → 3-Oxooctadecanoyl-[acyl-carrier protein] + acyl carrier protein + CO2 | cytosol | 2.3.1.41 | - | -
3-oxoacyl-[acyl-carrier-protein] reductase (n-C18:0) | 3-Oxooctadecanoyl-[acyl-carrier protein] + H+ + NADPH ⇌ (R)-3-Hydroxyoctadecanoyl-[acyl-carrier protein] + NADP+ | cytosol | 1.1.1.100 | 759350.9.peg.1119 | -
3-hydroxyacyl-[acyl-carrier-protein] dehydratase (n-C18:0) | (R)-3-Hydroxyoctadecanoyl-[acyl-carrier protein] → H2O + trans-octadec-2-enoyl-[acyl-carrier protein] | cytosol | 4.2.1.59 | - | -
enoyl-[acyl-carrier-protein] reductase (NADH) (n-C18:0) | H+ + NADH + trans-octadec-2-enoyl-[acyl-carrier protein] → NAD+ + Octadecanoyl-ACP (n-C18:0ACP) | cytosol | 1.3.1.9 | - | -
acyl-[acyl-carrier-protein] synthetase  (n-C12:0) | acyl carrier protein + ATP + laurate → AMP + Dodecanoyl-ACP (n-C12:0ACP) + Diphosphate | cytosol | 6.2.1.20 | - | -
3-oxoacyl-[acyl-carrier-protein] synthase (n-C14:0) | Dodecanoyl-ACP (n-C12:0ACP) + H+ + Malonyl-[acyl-carrier protein] → 3-Oxotetradecanoyl-[acyl-carrier protein] + acyl carrier protein + CO2 | cytosol | 2.3.1.41 | - | -
3-oxoacyl-[acyl-carrier-protein] reductase (n-C14:0) | 3-Oxotetradecanoyl-[acyl-carrier protein] + H+ + NADPH ⇌ (R)-3-Hydroxytetradecanoyl-[acyl-carrier protein] + NADP+ | cytosol | 1.1.1.100 | 759350.9.peg.1119 | -

Subsystem: Cell Envelope Biosynthesis